Gut microbiome atlas model msp_0242: Styrene degradation
Organism: Anaerotignum lactatifermentans (metagenomic species pangenome msp_0242)
3 reactions.
The model file names no subsystems; reactions are grouped by the subsystem or pathway that their identifiers have in BiGG, VMH, KEGG or MetaCyc, so a group may be only a fragment of its pathway.

1. rxn03798, EC 2.8.3.1
   Acetate + Lactoyl-CoA ⇌ Acetyl-CoA + L-Lactate  (cytosol)

2. AMID5 (rxn03839), EC 3.5.1.4
   H2O + Acrylamide → NH3 + Acrylate  (cytosol)

3. phenylacetonitrile aminohydrolase (rxn07645), EC 3.5.5.1
   NH3 + PACT → 2 H2O + H+ + Benzyl cyanide  (cytosol)